# Cardiolipin Biosynthesis CL(22:5(4Z,7Z,10Z,13Z,16Z)/18:4(6Z,9Z,12Z,15Z)/16:1(9Z)/22:5(4Z,7Z,10Z,13Z,16Z)) (SMP0244673)

Organism: Homo sapiens
Category: Metabolite Pathway / Metabolic

## Summary
Cardiolipin (CL) is an important component of the inner mitochondrial membrane where it constitutes about 20% of the total lipid composition. It is essential for the optimal function of numerous enzymes that are involved in mitochondrial energy metabolism (Wikipedia). Cardiolipin biosynthesis occurs mainly in the mitochondria, but there also exists an alternative synthesis route for CDP-diacylglycerol that takes place in the endoplasmic reticulum. This second route may supplement this pathway. All membrane-localized enzymes are coloured dark green in the image. First, dihydroxyacetone phosphate (or glycerone phosphate) from glycolysis is used by the cytosolic enzyme glycerol-3-phosphate dehydrogenase [NAD(+)] to synthesize sn-glycerol 3-phosphate. Second, the mitochondrial outer membrane enzyme glycerol-3-phosphate acyltransferase esterifies an acyl-group to the sn-1 position of sn-glycerol 3-phosphate to form 1-acyl-sn-glycerol 3-phosphate (lysophosphatidic acid or LPA). Third, the enzyme 1-acyl-sn-glycerol-3-phosphate acyltransferase converts LPA into phosphatidic acid (PA or 1,2-diacyl-sn-glycerol 3-phosphate) by esterifying an acyl-group to the sn-2 position of the glycerol backbone. PA is then transferred to the inner mitochondrial membrane to continue cardiolipin synthesis. Fourth, magnesium-dependent phosphatidate cytidylyltransferase catalyzes the conversion of PA into CDP-diacylglycerol. Fifth, CDP-diacylglycerol--glycerol-3-phosphate 3-phosphatidyltransferase synthesizes phosphatidylglycerophosphate (PGP). Sixth, phosphatidylglycerophosphatase and protein-tyrosine phosphatase dephosphorylates PGP to form phosphatidylglycerol (PG). Last, cardiolipin synthase catalyzes the synthesis of cardiolipin by transferring a phosphatidyl group from a second CDP-diacylglycerol to PG. It requires a divalent metal cation cofactor.

## Reactions among these elements
1. Dihydroxyacetone phosphate + NADH => Glycerol 3-phosphate + NAD; enzyme: Glycerol-3-phosphate dehydrogenase [NAD(+)], cytoplasmic (GPD1)
2. Osbondoyl-CoA + Glycerol 3-phosphate => Coenzyme A + LysoPA(22:5(4Z,7Z,10Z,13Z,16Z)/0:0); enzyme: Glycerol-3-phosphate acyltransferase (GPAM)

## Proteins
Glycerol-3-phosphate dehydrogenase [NAD(+)], cytoplasmic (GPD1, P21695); 1-Acyl-sn-glycerol-3-phosphate acyltransferase epsilon (AGPAT5, Q9NUQ2); Phosphatidate cytidylyltransferase 2 (CDS2, O95674); CDP-diacylglycerol--glycerol-3-phosphate 3-phosphatidyltransferase, mitochondrial (PGS1, Q32NB8); Phosphatidylglycerophosphatase and protein-tyrosine phosphatase 1 (PTPMT1, Q8WUK0); Cardiolipin synthase (CRLS1, Q9UJA2); Glycerol-3-phosphate acyltransferase

## Genes in the diagram
GPAM

## Metabolites
CDP-DG(16:1(9Z)/22:5(4Z,7Z,10Z,13Z,16Z)); Coenzyme A; Cytidine monophosphate; Cytidine triphosphate; Dihydroxyacetone phosphate; Glycerol 3-phosphate; Hydrogen Ion; LysoPA(22:5(4Z,7Z,10Z,13Z,16Z)/0:0); NAD; NADH; Osbondoyl-CoA; PA(22:5(4Z,7Z,10Z,13Z,16Z)/18:4(6Z,9Z,12Z,15Z)); PG(16:0/16:0); Phosphate; Pyrophosphate; Stearidonoyl-CoA; Water

## References
PMID 16678169, PMID 21173190, PMID 22409430, PMID 18238778, PMID 16460752, PMID 24549054, PMID 7772607, PMID 14702039, PMID 17974005